Phosphonate and phosphinate metabolism - Salmonella enterica subsp. enterica serovar Enteritidis EC20090531
KEGG pathway senq00440
Organism: Salmonella enterica subsp. enterica serovar Enteritidis EC20090531 (Prokaryotes > Bacteria > Enterobacteria > Salmonella)
Genes are placed on KEGG's reference pathway by orthology. The organism may not use every step.
Class: Metabolism > Metabolism of other amino acids

[Reactions]
- Phosphonoacetaldehyde => Acetaldehyde. Phosphonoacetaldehyde + H2O <=> Acetaldehyde + Orthophosphate (R00747, EC 3.11.1.1). Catalysed by phosphonoacetaldehyde hydrolase: AU40_02345.
- 2-Aminoethylphosphonate => Phosphonoacetaldehyde. 2-Aminoethylphosphonate + Pyruvate <=> Phosphonoacetaldehyde + L-Alanine (R04152, EC 2.6.1.37). Catalysed by 2-aminoethylphosphonate-pyruvate transaminase: AU40_02340.
- 2-Aminoethylphosphonate => 2-Acetamidoethylphosphonate. Acetyl-CoA + 2-Aminoethylphosphonate <=> 2-Acetamidoethylphosphonate + CoA (R11479, EC 2.3.1.280). Catalysed by (aminoalkyl)phosphonate N-acetyltransferase / [protein]-L-lysine N-acetyltransferase: AU40_23460.
